Zymomonas_mobilis_subsp__mobilis_ATCC_10988_SEED_model (sandialabs/RetSynth): Glycolysis / Gluconeogenesis
Organism: Zymomonas mobilis
15 reactions and 17 genes.
The model file names no subsystems; reactions are grouped by the subsystem or pathway that their identifiers have in BiGG, VMH, KEGG or MetaCyc, so a group may be only a fragment of its pathway.

reaction | equation | compartment | EC | gene rule | PMID
rxn00459_c0: 2-Phospho-D-glycerate hydro-lyase | 2-Phospho-D-glycerate <-> H2O + Phosphoenolpyruvate | cytosol_0 | 4.2.1.11 | kb|g.2283.peg.120 | -
rxn00148_c0: ATP:pyruvate O2-phosphotransferase | ATP + Pyruvate <-> Phosphoenolpyruvate + ADP | cytosol_0 | 2.7.1.40 | kb|g.2283.peg.1293 | -
rxn01171_c0: alpha-D-Glucose 1-epimerase | D-Glucose <-> beta-D-Glucose | cytosol_0 | 5.1.3.3 | kb|g.2283.peg.658 | -
rxn01169_c0: ATP:D-glucose 6-phosphotransferase | ATP + beta-D-Glucose <-> beta-D-Glucose 6-phosphate + ADP | cytosol_0 | 2.7.1.1 | kb|g.2283.peg.585 | -
rxn02380_c0: beta-D-Glucose 6-phosphate ketol-isomerase | beta-D-Glucose 6-phosphate <-> D-fructose-6-phosphate | cytosol_0 | 5.3.1.9 | kb|g.2283.peg.674 | -
rxn01977_c0: alpha-D-Glucose 6-phosphate ketol-isomerase | D-glucose-6-phosphate <-> beta-D-Glucose 6-phosphate | cytosol_0 | 5.1.3.15 | kb|g.2283.peg.674 | -
rxn00781_c0: D-Glyceraldehyde-3-phosphate:NAD+ oxidoreductase(phosphorylating) | Glyceraldehyde3-phosphate + Phosphate + NAD <-> NADH + 1,3-Bisphospho-D-glycerate | cytosol_0 | 1.2.1.13 | kb|g.2283.peg.1375 | -
rxn01100_c0: ATP:3-phospho-D-glycerate 1-phosphotransferase | H+ + ATP + 3-Phosphoglycerate <-> ADP + 1,3-Bisphospho-D-glycerate | cytosol_0 | 2.7.2.3 | kb|g.2283.peg.1451 | -
rxn00543_c0: Ethanol:NAD+ oxidoreductase | Ethanol + NAD <-> H+ + NADH + Acetaldehyde | cytosol_0 | 1.1.1.1 | kb|g.2283.peg.578 or kb|g.2283.peg.912 | -
rxn00544_c0: rxn00544 | Acetaldehyde + TPP <-> 2-Hydroxyethyl-ThPP | cytosol_0 | 4.1.1.1 | kb|g.2283.peg.1912 | -
rxn02342_c0: 2-(alpha-Hydroxyethyl)thiamine diphosphate:lipoamide | Lipoamide + 2-Hydroxyethyl-ThPP <-> S-Acetyldihydrolipoamide + TPP | cytosol_0 | 1.2.4.1 | kb|g.2283.peg.676 and kb|g.2283.peg.322 | -
rxn00011_c0: pyruvate:thiamin diphosphate acetaldehydetransferase | H+ + Pyruvate + TPP -> 2-Hydroxyethyl-ThPP + CO2 | cytosol_0 | 2.2.1.6 | (kb|g.2283.peg.828 and kb|g.2283.peg.244) or (kb|g.2283.peg.676 and kb|g.2283.peg.322) or kb|g.2283.peg.1912 | -
rxn01871_c0: acetyl-CoA:enzyme N6-(dihydrolipoyl)lysine S-acetyltransferase | Dihydrolipoamide + Acetyl-CoA <-> CoA + S-Acetyldihydrolipoamide | cytosol_0 | 2.3.1.12 | kb|g.2283.peg.1980 | -
rxn01106_c0: 2-Phospho-D-glycerate 2,3-phosphomutase | 2-Phospho-D-glycerate <-> 3-Phosphoglycerate | cytosol_0 | 5.4.2.4 | kb|g.2283.peg.728 | -
rxn00747_c0: D-Glyceraldehyde-3-phosphate ketol-isomerase | Glyceraldehyde3-phosphate <-> Glycerone-phosphate | cytosol_0 | 5.3.1.1 | kb|g.2283.peg.1297 | -

Genes: kb|g.2283.peg.120, kb|g.2283.peg.658, kb|g.2283.peg.674, kb|g.2283.peg.1912, kb|g.2283.peg.828, kb|g.2283.peg.244, kb|g.2283.peg.676, kb|g.2283.peg.322, kb|g.2283.peg.1375, kb|g.2283.peg.585, kb|g.2283.peg.578, kb|g.2283.peg.912, kb|g.2283.peg.1980, kb|g.2283.peg.728, kb|g.2283.peg.1293, kb|g.2283.peg.1451, kb|g.2283.peg.1297